Lreu_IRT (Lactobacillus_reuteri_MM41A_GEM): Glycine and Serine Metabolism
Organism: Limosilactobacillus reuteri
6 reactions and 12 genes.
The model file names no subsystems; reactions are grouped by the subsystem or pathway that their identifiers have in BiGG, VMH, KEGG or MetaCyc, so a group may be only a fragment of its pathway.

reaction | equation | compartment | EC | gene rule | PMID
DSERDHr: D-serine dehydrogenase | NADP+ + D-Serine <-> 2-Aminomalonate semialdehyde + H+ + NADPH | cytosol | - | LRIRT_RS03590 | -
LSERDHr: L-serine dehydrogenase | NADP+ + L-Serine <-> 2-Aminomalonate semialdehyde + H+ + NADPH | cytosol | 1.1.1.276 | LRIRT_RS03590 | -
GHMT2r: Glycine hydroxymethyltransferase, reversible | L-Serine + 5,6,7,8-Tetrahydrofolate <-> Glycine + H2O + 5,10-Methylenetetrahydrofolate | cytosol | 2.1.2.1 | LRIRT_RS01720 or LRIRT_RS02425 | -
GLYCK2: Glycerate kinase | ATP + (R)-Glycerate -> D-Glycerate 2-phosphate + ADP + H+ | cytosol | 2.7.1.165, 2.7.1.31 | LRIRT_RS03405 | -
SERD_L: L-serine deaminase | L-Serine -> Ammonium + Pyruvate | cytosol | 4.3.1.15, 4.3.1.17, 4.3.1.19 | (LRIRT_RS05810 and LRIRT_RS05815) or (b3708_missing or b1814_missing or b4471_missing or LRIRT_RS05810 or b3117_missing) | -
THRD: L-threonine dehydrogenase | NAD+ + L-Threonine -> L-2-Amino-3-oxobutanoate + H+ + NADH | cytosol | 1.1.1.103 | LRIRT_RS09555 or LRIRT_RS00160 | -